blankName (saracardoso/Metabolic_Models): Beta-alanine metabolism
Organism: Homo sapiens
13 reactions and 19 genes.

1. MAR04078, EC 1.5.3.17
   H2O + O2 + spermine => 3-amino-propanal + H2O2 + spermidine  (cytosol)
   Genes: SMOX Closed in the default model.

2. MAR04079, EC 1.2.1.3
   3-amino-propanal + H2O + NADP+ => beta-alanine + 2 H+ + NADPH  (cytosol)
   Genes: ALDH3A2 or ALDH2 or ALDH1B1 or ALDH9A1 or ALDH7A1 Closed in the default model.

3. MAR04425, EC 6.3.2.11
   ATP + beta-alanine + histidine => AMP + carnosine + H+ + PPi  (cytosol)
   Genes: CARNS1
   Evidence: PMID 448355, 487087

4. MAR04427, EC 3.4.13.3, 3.4.13.20
   carnosine + H2O => beta-alanine + histidine  (cytosol)
   Genes: CNDP2 or CNDP1
   Evidence: PMID 2334521, 4026801 Closed in the default model.

5. MAR07993, EC 1.2.1.3
   3-amino-propanal + H2O + NAD+ => beta-alanine + 2 H+ + NADH  (cytosol)
   Genes: ALDH3A2 or ALDH2 or ALDH1B1 or ALDH9A1 or ALDH7A1 Closed in the default model.

6. MAR07991
   H2O + O2 + spermidine => 1,3-diaminopropane + 4-aminobutanal + H2O2  (cytosol)

7. MAR07992, EC 1.4.3.6, 1.4.3.21, 1.4.3.22
   1,3-diaminopropane + H2O + O2 => 3-amino-propanal + H+ + H2O2 + NH3  (cytosol)
   Genes: AOC1 or AOC3 or AOC2 Closed in the default model.

8. 1, 3-Diaminopropane:Oxygen Oxidoreductase (Deaminating), EC 1.4.3.6
   1,3-diaminopropane + H2O + O2 => 3-amino-propanal + H2O2 + NH4+  (cytosol)
   Genes: AOC1 or AOC3 or AOC2
   Evidence: PMID 15035803, 8920635, 9653080 Closed in the default model.

9. MAR04689
   4-aminobutanal + H2O + NAD+ => 4-aminobutyrate + 2 H+ + NADH  (cytosol)
   Genes: ALDH9A1

10. MAR04174, EC 4.1.1.11, 4.1.1.15
   aspartate + H+ => beta-alanine + CO2  (cytosol)
   Genes: GAD1 or GAD2
   Evidence: PMID 10411630, 12887686, 1516767, 2878977, 6387051, 6707648

11. MAR04330, EC 2.6.1.55, 2.6.1.19
   3-oxopropanoate + glutamate => AKG + beta-alanine  (mitochondria)
   Genes: ABAT
   Evidence: PMID 10447691, 23842, 3113494, 3132542, 4154214, 4719123, 7851425 Closed in the default model.

12. MAR04347, EC 3.5.1.6
   3-ureidopropionate + H+ + H2O => beta-alanine + CO2 + NH3  (cytosol)
   Genes: UPB1
   Evidence: PMID 10542323, 15638804, 3678231 Closed in the default model.

13. MAR04735, EC 4.2.1.17
   acrylyl-CoA + H2O <=> 3-hydroxypropionyl-CoA  (mitochondria)
   Genes: HADHA and EHHADH and ECHS1
   Evidence: PMID 10671535